One subsystem of AGORA2 Enterococcus faecium E1972, a genome-scale metabolic model of Enterococcus faecium E1972, version 2.01: 4 reactions and 4 genes.

1. Adenine Phosphoribosyltransferase, EC 2.4.2.7, 2.4.2.8
   Adenine + 5-Phospho-alpha-D-ribose 1-diphosphate => AMP + Diphosphate  (cytosol)
   Genes: OK9_RS11845

2. Guanine Phosphoribosyltransferase, EC 2.4.2.22, 2.4.2.7, 2.4.2.8
   Guanine + 5-Phospho-alpha-D-ribose 1-diphosphate => GMP + Diphosphate  (cytosol)
   Genes: OK9_RS19065

3. Hypoxanthine Phosphoribosyltransferase (Hypoxanthine), EC 2.4.2.8
   Hypoxanthine + 5-Phospho-alpha-D-ribose 1-diphosphate => IMP + Diphosphate  (cytosol)
   Genes: OK9_RS19065

4. uracil phosphoribosyltransferase, EC 2.4.2.9
   5-Phospho-alpha-D-ribose 1-diphosphate + uracil => Diphosphate + UMP  (cytosol)
   Genes: OK9_RS11640 and (OK9_RS15045 or OK9_RS11640)

Subsystem: Nucleotide salvage pathway